De Novo Triacylglycerol Biosynthesis TG(18:1(9Z)/18:3(6Z,9Z,12Z)/24:0) (SMP0075188, PW076204)

Organism: Bos taurus
Category: Metabolic

Reactions
1. NADH + Dihydroxyacetone phosphate + Hydrogen Ion => NAD + Glycerol 3-phosphate; enzyme: Glycerol-3-phosphate dehydrogenase [NAD(+)], cytoplasmic (GPD1)
2. Oleoyl-CoA + Glycerol 3-phosphate => Coenzyme A + LPA(18:1(9Z)/0:0); enzyme: Dihydroxyacetone phosphate acyltransferase (GNPAT)
3. Transport: LPA(18:1(9Z)/0:0) [Mitochondrial Outer Membrane] => LPA(18:1(9Z)/0:0) [Endoplasmic Reticulum Membrane]
4. LPA(18:1(9Z)/0:0) + gamma-Linolenoyl-CoA => Coenzyme A + PA(18:1(9Z)/18:3(6Z,9Z,12Z)); enzyme: 1-acyl-sn-glycerol-3-phosphate acyltransferase alpha (AGPAT1)
5. Water + PA(18:1(9Z)/18:3(6Z,9Z,12Z)) => DG(18:1(9Z)/18:3(6Z,9Z,12Z)/0:0) + Phosphate; enzyme: Lipin 1 (LPIN1)
6. Tetracosanoyl-CoA + DG(18:1(9Z)/18:3(6Z,9Z,12Z)/0:0) => Coenzyme A + TG(18:1(9Z)/18:3(6Z,9Z,12Z)/24:0); enzyme: Diacylglycerol O-acyltransferase 1 (DGAT1)

Linked pathways
Glycolysis via Dihydroxyacetone phosphate

Proteins
Glycerol-3-phosphate dehydrogenase [NAD(+)], cytoplasmic (GPD1, Q5EA88); Dihydroxyacetone phosphate acyltransferase (GNPAT, A4IF87); Lipin 1 (LPIN1, E1BPE8); Diacylglycerol O-acyltransferase 1 (DGAT1, Q8MK44); 1-acyl-sn-glycerol-3-phosphate acyltransferase alpha (AGPAT1, Q95JH2)

Metabolites
Coenzyme A; DG(18:1(9Z)/18:3(6Z,9Z,12Z)/0:0); Dihydroxyacetone phosphate; Glycerol 3-phosphate; Hydrogen Ion; LPA(18:1(9Z)/0:0); NAD; NADH; Oleoyl-CoA; PA(18:1(9Z)/18:3(6Z,9Z,12Z)); Phosphate; TG(18:1(9Z)/18:3(6Z,9Z,12Z)/24:0); Tetracosanoyl-CoA; Water; gamma-Linolenoyl-CoA

Description
A triglyceride (TG, triacylglycerol, TAG, or triacylglyceride) is an ester derived from glycerol and three fatty acids. Triglycerides are the main constituents of body fat in humans and other animals, as well as vegetable fat. They are also present in the blood to enable the bidirectional transference of adipose fat and blood glucose from the liver, and are a major component of human skin oils (Wikipedia). De novo biosynthesis of triglycerides is also known as the phosphatidic acid pathway, and it is mainly associated with the liver and adipose tissue. All membrane-localized enzymes are coloured dark green in the image. First, dihydroxyacetone phosphate (or glycerone phosphate) from glycolysis is used by the cytosolic enzyme glycerol-3-phosphate dehydrogenase [NAD(+)] to synthesize sn-glycerol 3-phosphate. Second, the mitochondrial outer membrane enzyme glycerol-3-phosphate acyltransferase esterifies an acyl-group to the sn-1 position of sn-glycerol 3-phosphate to form 1-acyl-sn-glycerol 3-phosphate (lysophosphatidic acid or LPA). The next three steps are localized to the endoplasmic reticulum membrane. The enzyme 1-acyl-sn-glycerol-3-phosphate acyltransferase converts LPA into phosphatidic acid (1,2-diacyl-sn-glycerol 3-phosphate) by esterifying an acyl-group to the sn-2 position of the glycerol backbone. Next, magnesium-dependent phosphatidate phosphatase catalyzes the conversion of phosphatidic acid into diacylglycerol. Last, the enzyme diacylglycerol O-acyltransferase synthesizes triacylglycerol from diacylglycerol and a fatty acyl-CoA.